Arnold2014_WT_Cntl_Loopless_Rmin (HAHerrmann/FluxSamplingCol0Fum2): starch degradation
Organism: Arabidopsis thaliana
8 reactions and 10 genes.

- Starch, X+5 glucose units + H2O, water -> Starch, X+3 glucose units + Maltose in the chloroplast. amylase (EC 3.2.1.1, 3.2.1.2), encoded by AMY3 [AT1G69830] and (BMY3 [AT5G18670] or BAM1 [AT3G23920] or BAM2 [AT4G00490] or CT-BMY [AT4G17090] or BAM5 [AT4G15210] or BAM6 [AT2G32290]). Closed in the default model.
- Maltose + Starch, X+1 glucose units -> Starch, X+2 glucose units + Glucose in the chloroplast. disproportionating enzyme (EC 2.4.1.25), encoded by DPE1 [AT5G64860] or DPE2 [AT2G40840]. Closed in the default model.
- Starch, X+2 glucose units + Maltose -> Starch, X+3 glucose units + Glucose in the chloroplast. disproportionating enzyme (EC 2.4.1.25), encoded by DPE1 [AT5G64860] or DPE2 [AT2G40840]. Closed in the default model.
- Starch, X+3 glucose units + H2O, water -> Maltose + Starch, X+1 glucose units in the chloroplast. amylase (EC 3.2.1.1, 3.2.1.2), encoded by AMY3 [AT1G69830] and (BMY3 [AT5G18670] or BAM1 [AT3G23920] or BAM2 [AT4G00490] or CT-BMY [AT4G17090] or BAM5 [AT4G15210] or BAM6 [AT2G32290]). Closed in the default model.
- 2 Starch, X+3 glucose units -> Starch, X+5 glucose units + Glucose in the chloroplast. disproportionating enzyme (EC 2.4.1.25), encoded by DPE1 [AT5G64860] or DPE2 [AT2G40840]. Closed in the default model.
- Orthophosphate + Starch, X+2 glucose units -> Starch, X+1 glucose units + Glucose 1-phosphate in the chloroplast. (starch) phosphorylase (EC 3.2.1.1, 2.4.1.1), encoded by AMY3 [AT1G69830] and PHS2 [AT3G46970].
- Maltose + Starch, X+1 glucose units -> Starch, X+2 glucose units + Glucose in the cytosol. disproportionating enzyme (EC 2.4.1.25), encoded by DPE1 [AT5G64860] or DPE2 [AT2G40840].
- Starch, X+2 glucose units + Orthophosphate -> Starch, X+1 glucose units + Glucose 1-phosphate in the cytosol. (starch) phosphorylase (EC 2.4.1.1), encoded by PHS2 [AT3G46970].